One subsystem of AGORA2 Enterococcus faecium EnGen0308, a genome-scale metabolic model of Enterococcus faecium EnGen0308, version 2.01: 18 reactions and 21 genes.

- 5-Deoxyadenosine + H2O -> 5-deoxyribose + Adenine in the cytosol. 5-deoxyadenosine nuclosidase, no gene assigned.
- 4-Aminobutanoate + L-arginine <-> 4-Guanidinobutanoate + Ornithine in the cytosol. L-Arginine:glycine amidinotransferase, encoded by UK5_RS08635.
- Ornithine -> Ammonium + L-proline in the cytosol. ornithine cyclodeaminase (EC 4.3.1.12), encoded by 1158642.3.1615.peg. MetaNetX MNXR83536.
- NADP+ + L-proline <-> 1-Pyrroline-5-carboxylate + 2 H+ + NADPH in the cytosol. L-ProlineNADP+ 5-oxidoreductase (EC 1.5.1.2), encoded by UK5_RS14865 or WP_002296027.1. MetaNetX MNXR7299.
- NAD+ + L-proline -> 1-Pyrroline-5-carboxylate + 2 H+ + NADH in the cytosol. L-ProlineNAD+ 5-Oxidoreductase (EC 1.5.1.2, 1.5.99.8), encoded by UK5_RS14865 or WP_002296027.1. Rhea 14108; KEGG R01248; MetaNetX MNXR102303.
- N(2)-acetyl-L-ornithine + L-glutamate <-> N-acetyl-L-glutamate(2-) + Ornithine in the cytosol. ornithine transacetylase (EC 2.3.1.35), encoded by 1158642.3.1597_17.peg. MetaNetX MNXR32051.
- L-arginine + H2O -> L-citrulline + Ammonium in the cytosol. Arginine deiminase (EC 3.5.3.6), encoded by (arcA [WP_002288439.1] or UK5_RS09495) or (arcA [WP_002288439.1] or UK5_RS09495). MetaNetX MNXR81722.
- ATP + CO2 + Ammonium <-> ADP + Carbamoyl phosphate + 2 H+ in the cytosol. Carbamate kinase (EC 2.7.2.2), encoded by arcC [WP_002288434.1] or UK5_RS09485. MetaNetX MNXR81878.
- N(2)-acetyl-L-ornithine + Carbamoyl phosphate -> N-Acetyl-L-citrulline + phosphate in the cytosol. N-acetylornithine carbamoyltransferase (EC 2.1.3.9), encoded by UK5_RS07700 or tkt [WP_002295818.1]. MetaNetX MNXR8742.
- 2-Oxoglutarate + erythro-4-hydroxy-L-glutamate(1-) -> 4-hydroxy-2-oxoglutarate(2-) + L-glutamate in the cytosol. L-Erythro-4-Hydroxyglutamate:2-Oxoglutarate Aminotransferase (EC 2.6.1.1), encoded by UK5_RS10335 or UK5_RS10980 or UK5_RS11925 or WP_002291769.1. MetaNetX MNXR33771.
- ATP + L-glutamate -> ADP + L-Glutamate 5-phosphate in the cytosol. glutamate 5-kinase (EC 2.7.2.11), encoded by 1158642.3.2424.peg. MetaNetX MNXR32778.
- L-Glutamate 5-phosphate + H+ + NADPH <-> L-Glutamate 5-semialdehyde + NADP+ + phosphate in the cytosol. Glutamate-5-semialdehyde dehydrogenase, reversible (EC 1.2.1.41), encoded by 1158642.3.2423.peg. MetaNetX MNXR2454.
- gamma-glutamyl-gamma-butyraldehyde + H2O + NADP+ <-> gamma-glutamyl-gamma aminobutyric acid + 2 H+ + NADPH in the cytosol. gamma-glutamyl-gamma aminobutyric acid dehydrogenase (EC 1.2.1.-), encoded by E6A31_RS02070 [WP_002286873.1] or UK5_RS12220. MetaNetX MNXR2598.
- gamma-glutamyl-gamma-butyraldehyde + H2O + NAD+ <-> gamma-glutamyl-gamma aminobutyric acid + 2 H+ + NADH in the cytosol. Gamma-glutamyl-gamma aminobutyric acid dehydrogenase, NAD (EC 1.2.1.-), encoded by E6A31_RS02070 [WP_002286873.1] or UK5_RS12220. MetaNetX MNXR85589.
- 5-Methylthioadenosine + H2O -> 5-Methylthio-D-ribose + Adenine in the cytosol. methylthioadenosine nucleosidase (EC 3.2.2.16), encoded by UK5_RS11985 and UK5_RS11985. MetaNetX MNXR3638.
- Putrescine + Spermidine <-> trimethylenediaminium + Homospermidine in the cytosol. Spermidine:putrescine 4-aminobutyltransferase, encoded by WP_002289438.1.
- 2 Putrescine <-> Homospermidine + Ammonium in the cytosol. Putrescine:putrescine 4-aminobutyltransferase (ammonia-forming), encoded by WP_002289438.1.
- 2 H2O + 2 H+ + N2-Succinyl-L-arginine -> CO2 + 2 Ammonium + N2-Succinyl-L-ornithine in the cytosol. Succinylarginine dihydrolase (EC 2.6.1.69), encoded by UK5_RS09495 or arcA [WP_002288439.1]. MetaNetX MNXR84149.

Subsystem: Arginine and proline metabolism